1395589.3 (emmamglass/PATHGENN): Ascorbate and aldarate metabolism
Organism: Leptospira interrogans serovar Linhai str. 56609
5 reactions and 5 genes.
The model file names no subsystems; reactions are grouped by the subsystem or pathway that their identifiers have in BiGG, VMH, KEGG or MetaCyc, so a group may be only a fragment of its pathway.
The model names genes by KEGG entries, such as lic:LIC_12761. These are probably homologs, not this organism's own genes.

reaction | equation | compartment | EC | gene rule | PMID
rxn02122_c: D-Glucuronolactone:NAD+ oxidoreductase | Glucurone + 2 H2O + NAD <-> D-Glucarate + NADH + 3 H+ | cytosol | 1.2.1.3 | lic:LIC_12761 or sld:T261_0279 | -
rxn07490_c: L-Galactose:Nad+ 1-Oxidoreductase | L-Galactose + NAD <-> L-Galactono-1,4-lactone + NADH + H+ | cytosol | 1.1.1.122, 1.1.1.316 | con:TQ29_11650 | -
rxn07492_c: L-ascorbate 6-phosphate lactonase | L-Ascorbate 6-phosphate + H2O <-> 3-keto-L-gulonate-6-phosphate | cytosol | 3.1.1.- | saci:Sinac_5692 | -
rxn01990_c: 5-Dehydro-4-deoxy-D-glucarate tartronate-semialdehyde-lyase | 5-Dehydro-4-deoxy-D-glucarate <-> Tartronate semialdehyde + Pyruvate | cytosol | 4.1.2.20 | lis:LIL_12289 | -
rxn02346_c: rxn02346 | Pyruvate + Tartronate semialdehyde <-> 2-Dehydro-3-deoxy-D-glucarate | cytosol | 4.1.2.20 | lis:LIL_12289 | -